Path2Models BMID000000140273: Butanoate metabolism
Organism: Bacillus amyloliquefaciens TA208
21 reactions and 32 genes.
The model assigns no subsystems; reactions are grouped by the KEGG pathway of their KEGG reaction, so a group may be only a fragment of its pathway. Arrows are two-way because the pipeline did not curate directions.

reaction | equation | compartment | EC | gene rule | PMID
MNXR1863_i: (S)-3-Hydroxybutanoyl-CoA hydro-lyase | H2O + crotonoyl-CoA(4-) ⇌ (S)-3-hydroxybutanoyl-CoA(4-) | intracellular | 4.2.1.-, 4.2.1.116, 4.2.1.17, 4.2.1.55 | BAMTA208_14015 | -
MNXR2899_i: (S)-3-Hydroxybutanoyl-CoA:NAD+ oxidoreductase | H(+) + NADH(2-) + acetoacetyl-CoA(4-) ⇌ (S)-3-hydroxybutanoyl-CoA(4-) + NAD(+) | intracellular | 1.1.1.157, 1.1.1.211, 1.1.1.35 | BAMTA208_16615 or BAMTA208_12385 | -
MNXR5688_i: (S)-3-Hydroxybutanoyl-CoA:NADP+ oxidoreductase | H(+) + acetoacetyl-CoA(4-) + NADPH ⇌ (S)-3-hydroxybutanoyl-CoA(4-) + NADP(+) | intracellular | 1.1.1.157, 1.1.1.35 | BAMTA208_12385 or BAMTA208_16615 | -
MNXR4910_i: Succinate-semialdehyde:NADP+ oxidoreductase | 2 H(+) + succinate(2-) + NADPH ⇌ 4-oxobutanoate + H2O + NADP(+) | intracellular | 1.2.1.16, 1.2.1.79 | BAMTA208_01820 | -
MNXR4909_i: Succinate-semialdehyde:NAD+ oxidoreductase | 2 H(+) + NADH(2-) + succinate(2-) ⇌ 4-oxobutanoate + H2O + NAD(+) | intracellular | 1.2.1.16, 1.2.1.24 | BAMTA208_01820 | -
MNXR943_i: (R)-3-Hydroxybutanoate:NAD+ oxidoreductase | (R)-3-hydroxybutanoate + NAD(+) ⇌ H(+) + NADH(2-) + acetoacetate | intracellular | 1.1.1.30 | BAMTA208_07925 | -
MNXR2984_i: (S)-3-hydroxy-3-methylglutaryl-CoA acetoacetate-lyase (acetyl-CoA-forming) | acetoacetate + acetyl-CoA(4-) ⇌ (3S)-3-hydroxy-3-methylglutaryl-CoA(5-) | intracellular | 4.1.3.4 | BAMTA208_07855 | -
MNXR3946_i: succinyl-CoA:acetoacetate CoA-transferase | acetoacetate + succinyl-CoA(5-) ⇌ acetoacetyl-CoA(4-) + succinate(2-) | intracellular | 2.8.3.5 | BAMTA208_07915 or BAMTA208_07920 | -
MNXR341_i: Acetyl-CoA:acetyl-CoA C-acetyltransferase | CoA + acetoacetyl-CoA(4-) ⇌ 2 acetyl-CoA(4-) | intracellular | 2.3.1.16, 2.3.1.9 | BAMTA208_04850 or BAMTA208_12390 | -
MNXR980_i: Butanoyl-CoA:acetate CoA-transferase | acetyl-CoA(4-) + butyrate ⇌ butanoyl-CoA + acetate | intracellular | 2.8.3.8 | BAMTA208_07245 | -
MNXR5821_i: butanoyl-CoA:phosphate butanoyltransferase | CoA + butanoyl phosphate(2-) ⇌ butanoyl-CoA + phosphate | intracellular | 2.3.1.19 | BAMTA208_12350 | -
MNXR2039_i: Butanoate:CoA ligase (AMP-forming) | diphosphate(3-) + AMP + butanoyl-CoA ⇌ CoA + ATP + butyrate | intracellular | 6.2.1.2, 6.2.1.30 | BAMTA208_07245 | -
MNXR6040_i: ATP:butanoate 1-phosphotransferase | ATP + butyrate ⇌ butanoyl phosphate(2-) + ADP | intracellular | 2.7.2.7 | BAMTA208_12340 | -
MNXR4175_i: Acetyl-CoA:formate C-acetyltransferase | CoA + pyruvate ⇌ acetyl-CoA(4-) + formate | intracellular | 1.97.1.4, 2.3.1.54 | BAMTA208_03745 or BAMTA208_03750 or BAMTA208_03755 or BAMTA208_03760 or BAMTA208_09840 or BAMTA208_09845 or BAMTA208_09850 or BAMTA208_09855 or BAMTA208_12335 | -
MNXR56605_i: pyruvate:ferredoxin 2-oxidoreductase (CoA-acetylating) | H(+) + CO(2) + reduced ferredoxin + acetyl-CoA(4-) ⇌ CoA + oxidized ferredoxin + pyruvate | intracellular | 1.2.7.-, 1.2.7.1 | BAMTA208_03745 or BAMTA208_03750 or BAMTA208_03755 or BAMTA208_03760 or BAMTA208_09840 or BAMTA208_09845 or BAMTA208_09850 or BAMTA208_09855 or BAMTA208_12335 | -
MNXR392_i: pyruvate:pyruvate acetaldehydetransferase (decarboxylating) | H(+) + 2 pyruvate ⇌ CO(2) + 2-acetyllactate | intracellular | 2.2.1.6, 4.1.3.18 | BAMTA208_13895 or BAMTA208_13900 or BAMTA208_18240 | -
MNXR391_i: 2-Acetolactate carboxy-lyase | H(+) + 2-acetyllactate ⇌ CO(2) + (R)-acetoin | intracellular | 4.1.1.5 | BAMTA208_18235 | -
MNXR3382_i: (R)-Malate:NAD+ oxidoreductase (decarboxylating) | (R)-malate(2-) + NAD(+) ⇌ NADH(2-) + CO(2) + pyruvate | intracellular | 1.1.1.83 | BAMTA208_02640 | -
MNXR22781_i: 4-aminobutyrate transaminase (pyruvate dependent) | 4-oxobutanoate + L-alanine zwitterion ⇌ 4-aminobutanoate + pyruvate | intracellular | 2.6.1.-, 2.6.1.96 | BAMTA208_00800 or BAMTA208_01815 | -
MNXR30569_i: 4-aminobutanoate:2-oxoglutarate aminotransferase | 4-oxobutanoate + L-glutamate ⇌ 4-aminobutanoate + 2-oxoglutarate | intracellular | 2.6.1.19 | BAMTA208_00800 or BAMTA208_01815 | -
MNXR35686_i: Succinate:ubiquinone oxidoreductase | succinate(2-) + Ubiquinone ⇌ Ubiquinol + fumarate(2-) | intracellular | 1.3.5.1 | BAMTA208_13965 or BAMTA208_13970 or BAMTA208_13975 | -